One subsystem of Model Exported from COBRA Toolbox (hongzhonglu/yeast_GEM_multi_omics_analysis), a genome-scale metabolic model of Saccharomyces cerevisiae S288C: 4 reactions and 3 genes.

1. itaconate-CoA ligase (ADP-forming)
   ATP + CoA + itaconate ⇌ ADP + itaconyl-CoA + phosphate  (cytoplasm)
   Genes: LSC2 and LSC1

2. spontaneous cis-aconitate(3-) to trans-aconitate
   cis-aconitate ⇌ trans-aconitate  (cytoplasm)

3. spontaneous cis-aconitate(3-) to trans-aconitate
   cis-aconitate ⇌ trans-aconitate  (cytoplasm)

4. 4-hydroxy-4-methyl-2-oxoglutarate pyruvate-lyase (pyruvate-forming)
   4-hydroxy-4-methyl-2-oxoglutarate ⇌ 2 pyruvate  (cytoplasm)
   Genes: YER010C
   Note: added after new annotation (PR #142)

Genes: LSC2, LSC1, YER010C

Subsystem: C5-branched dibasic acid metabolism